One subsystem of Path2Models BMID000000140592, a genome-scale metabolic model of Roseburia hominis (strain DSM 16839 / NCIMB 14029 / A2-183): 1 reaction and 1 gene.
The model assigns no subsystems; reactions are grouped by the KEGG pathway of their KEGG reaction, so a group may be only a fragment of its pathway. Arrows are two-way because the pipeline did not curate directions.

1. MNXR17580_i, EC 3.2.1.31
   H2O + MNXM9339 <=> D-glucopyranuronate + MNXM9322  (intracellular)
   Genes: uidA [RHOM_04085]

Subsystem: Glycosaminoglycan degradation